One subsystem of AGORA2 Escherichia coli O104 H4 str 11 02318, a genome-scale metabolic model of Escherichia coli O104 H4 str 11 02318, version 2.01: 29 reactions and 18 genes.

- 2-Octaprenyl-3-methyl-6-methoxy-1,4-benzoquinone + NADPH + O2 => H2O + NADP+ + 2-Octaprenyl-3-methyl-5-hydroxy-6-methoxy-1,4-benzoquinone in the cytosol. oxidoreductase (EC 1.14.13.-), encoded by 1240773.3.4780_16.peg. MetaNetX MNXR60025.
- S-Adenosyl-L-methionine + 2-Octaprenyl-3-methyl-5-hydroxy-6-methoxy-1,4-benzoquinone <=> S-Adenosyl-L-homocysteine + Ubiquinone-8 in the cytosol. 3-demethylubiquinone-9 3-o-methyltransferase (EC 2.1.1.64), encoded by 1240773.3.1540_11.peg or 1240773.3.1540_11.peg. MetaNetX MNXR85363.
- S-Adenosyl-L-homocysteine + Menaquinol 7 + NADP+ => 2-Demethylmenaquinone 7 + S-Adenosyl-L-methionine + NADPH in the cytosol. S-adenosylmethione,2-demthylmenaquinone methyltransferase (menaquinone 7), no gene assigned. MetaNetX MNXR93929.
- 2-Demethylmenaquinone 7 + CO2 + NADH + Diphosphate => 1,4-Dihydroxy-2-naphthoate + all-trans-Heptaprenyl diphosphate + NAD+ in the cytosol. 1,4-dihydroxy-2-naphthoate polyprenyltransferase (EC 2.5.1.74), no gene assigned. MetaNetX MNXR79883.
- 1,4-Dihydroxy-2-naphthoate + Phytyl diphosphate <=> CO2 + Demethylphylloquinone + H+ + Diphosphate in the cytosol. 1,4-dihydroxy-2-naphthoate octaprenyltransferase (EC 2.5.1.74), encoded by WP_001307494.1. MetaNetX MNXR74896.
- 1,4-Dihydroxy-2-naphthoate + all-trans-Octaprenyl diphosphate => 2-Demethylmenaquinone 8 + CO2 + H+ + Diphosphate in the cytosol. 1,4-dihydroxy-2-naphthoate octaprenyltransferase, encoded by 1240773.3.3512.peg.
- 2-Demethylmenaquinone 8 + S-Adenosyl-L-methionine <=> S-Adenosyl-L-homocysteine + H+ + Menaquinone 8 in the cytosol. S-adenosylmethione:2-demthylmenaquinone methyltransferase (menaquinone 8), encoded by 1240773.3.3412.peg. MetaNetX MNXR68360.
- 1,4-Dihydroxy-2-naphthoate + H+ + all-trans-Octaprenyl diphosphate => 2-Demethylmenaquinol 8 + CO2 + Diphosphate in the cytosol. 1,4-dihydroxy-2-naphthoate octaprenyltransferase (EC 2.5.1.74), encoded by WP_001307494.1. MetaNetX MNXR55224.
- 2-Demethylmenaquinol 8 + S-Adenosyl-L-methionine => S-Adenosyl-L-homocysteine + H+ + Menaquinol 8 in the cytosol. S-adenosylmethione:2-demthylmenaquinole methyltransferase (menaquinone 8) (EC 2.1.1.163), no gene assigned. MetaNetX MNXR710.
- 2-Octaprenyl-3-methyl-5-hydroxy-6-methoxy-1,4-benzoquinol + S-Adenosyl-L-methionine => S-Adenosyl-L-homocysteine + H+ + Ubiquinol-8 in the cytosol. 3-Dimethylubiquinonol 3-methyltransferase (EC 2.1.1.64), no gene assigned. MetaNetX MNXR1632.
- 2-Octaprenyl-6-hydroxyphenol + S-Adenosyl-L-methionine => 2-Octaprenyl-6-methoxyphenol + S-Adenosyl-L-homocysteine + H+ in the cytosol. 2-octaprenyl-6-hydroxyphenol methylase (EC 2.1.1.222, 2.1.1.64), encoded by 1240773.3.1540_11.peg or 1240773.3.1540_11.peg. MetaNetX MNXR3953.
- 2-Octaprenyl-6-methoxyphenol + O2 => 2-Octaprenyl-6-methoxy-1,4-benzoquinone + H2O in the cytosol. 2-octaprenyl-6-methoxyphenol hydroxylase (EC 1.14.13.-), encoded by 1240773.3.2251.peg. MetaNetX MNXR80794.
- 2-Octaprenyl-6-methoxyphenol + 2 ATP + 3 H2O + NAD+ => 2-Octaprenyl-6-methoxy-1,4-benzoquinol + 2 ADP + 3 H+ + NADH + 2 phosphate in the cytosol. 2-octaprenyl-6-methoxyphenol hydroxylase (anaerobic) (EC 1.14.13.-), no gene assigned.
- 2-Octaprenyl-6-methoxy-1,4-benzoquinol + S-Adenosyl-L-methionine => 2-Octaprenyl-3-methyl-6-methoxy- 1,4-benzoquinol + S-Adenosyl-L-homocysteine + H+ in the cytosol. 2-Octaprenyl-6-methoxy-benzoquinol methylase (EC 2.1.1.201), no gene assigned. MetaNetX MNXR69584.
- 2-Octaprenyl-3-methyl-6-methoxy- 1,4-benzoquinol + 2 ATP + 3 H2O + NAD+ => 2-Octaprenyl-3-methyl-5-hydroxy-6-methoxy-1,4-benzoquinol + 2 ADP + 3 H+ + NADH + 2 phosphate in the cytosol. 2-Octaprenyl-3-methyl-6-methoxy-1,4-benzoquinol hydroxylase (anaerobic) (EC 1.14.13.-), no gene assigned. MetaNetX MNXR69587.
- chorismate => 4-hydroxybenzoate + Pyruvate in the cytosol. Chorismate pyruvate lyase (EC 4.1.3.40), encoded by 1240773.3.3628_1.peg. MetaNetX MNXR1161.
- 4-hydroxybenzoate + all-trans-Octaprenyl diphosphate => 3-Octaprenyl-4-hydroxybenzoate + Diphosphate in the cytosol. Hydroxybenzoate octaprenyltransferase (EC 2.5.1.39), encoded by 1240773.3.3629_4.peg. MetaNetX MNXR55621.
- 3-Octaprenyl-4-hydroxybenzoate + H+ => 2-Octaprenylphenol + CO2 in the cytosol. Octaprenyl-hydroxybenzoate decarboxylase (EC 4.1.1.-), encoded by 1240773.3.3420_6.peg. MetaNetX MNXR3978.
- 2-Octaprenylphenol + H+ + NADPH + O2 => 2-Octaprenyl-6-hydroxyphenol + H2O + NADP+ in the cytosol. R04987 (EC 1.14.13.-), encoded by 1240773.3.2250.peg. MetaNetX MNXR15867.
- 2-Octaprenylphenol + 2 ATP + 3 H2O + NAD+ => 2-Octaprenyl-6-hydroxyphenol + 2 ADP + 3 H+ + NADH + 2 phosphate in the cytosol. 2-Octaprenylphenol hydroxylase (anaerobic), no gene assigned. MetaNetX MNXR3981.
- 2-Oxoglutarate + H+ + Isochorismate <=> 2-Succinyl-6-hydroxy-2,4-cyclohexadiene-1-carboxylate + CO2 + Pyruvate in the cytosol. 2 succinyl 6 hydroxy 2 4 cyclohexadiene 1 carboxylate synthase (EC 4.2.99.20, 2.2.1.9), no gene assigned. MetaNetX MNXR27537.
- 2-Succinyl-6-hydroxy-2,4-cyclohexadiene-1-carboxylate => H2O + o-Succinylbenzoate in the cytosol. O-succinylbenzoate-CoA synthase (EC 4.2.1.-), encoded by 1240773.3.1569.peg. MetaNetX MNXR4945.
- ATP + CoA + o-Succinylbenzoate => AMP + Diphosphate + O-Succinylbenzoyl-CoA in the cytosol. o-succinylbenzoate-CoA ligase (EC 6.2.1.26), encoded by 1240773.3.1568.peg. MetaNetX MNXR4944.
- H+ + O-Succinylbenzoyl-CoA => 1,4-Dihydroxy-2-naphthoyl-CoA + H2O in the cytosol. 1,4-dihydroxy-2-naphthoyl-CoA synthase, encoded by BAE66_RS07890.
- 1,4-Dihydroxy-2-naphthoyl-CoA + H2O => CoA + 1,4-Dihydroxy-2-naphthoate + H+ in the cytosol. 1,4-dihydroxy-2-naphthoyl-CoA hydrolase, encoded by 1240773.3.824.peg.
- O-Succinylbenzoyl-CoA => CoA + 1,4-Dihydroxy-2-naphthoate in the cytosol. naphthoate synthase (EC 4.1.3.36), encoded by 1240773.3.1570.peg. MetaNetX MNXR3857.
- chorismate <=> Isochorismate in the cytosol. isochorismate synthase (EC 5.4.99.6), encoded by 1240773.3.1573.peg. MetaNetX MNXR3070.
- 2-Oxoglutarate + H+ + Isochorismate => 2-Succinyl-5-enolpyruvyl-6-hydroxy-3-cyclohexene-1-carboxylate + CO2 in the cytosol. 2-succinyl-5-enolpyruvyl-6-hydroxy-3-cyclohexene-1-carboxylic-acid synthase (EC 2.2.1.9), encoded by 1240773.3.1572.peg. MetaNetX MNXR57284.
- 2-Succinyl-5-enolpyruvyl-6-hydroxy-3-cyclohexene-1-carboxylate => 2-Succinyl-6-hydroxy-2,4-cyclohexadiene-1-carboxylate + Pyruvate in the cytosol. 2-succinyl-6-hydroxy-2,4-cyclohexadiene-1-carboxylate synthase (EC 4.2.99.20), encoded by 1240773.3.1571.peg. MetaNetX MNXR57288.

Subsystem: Ubiquinone and other terpenoid-quinone biosynthesis